One subsystem of output_orthofinder_from_HS (PaulineGHG/aucomana), a genome-scale metabolic model of an organism or community that the file does not name: 5 reactions and 5 genes.

reaction | equation | compartment | EC | gene rule | PMID
3,4-dihydroxy-2-butanone 4-phosphate synthase | D-ribulose 5-phosphate -> H+ + formate + 1-deoxy-L-glycero-tetrulose 4-phosphate | cytosol | - | SF3081 | -
6,7-dimethyl-8-ribityllumazine synthase | 5-amino-6-(D-ribitylamino)uracil + 1-deoxy-L-glycero-tetrulose 4-phosphate -> H+ + 6,7-dimethyl-8-(1-D-ribityl)lumazine + phosphate + 2 H2O | cytosol | - | SF0352 | -
riboflavin synthase, alpha subunit | H+ + 2 6,7-dimethyl-8-(1-D-ribityl)lumazine -> 5-amino-6-(D-ribitylamino)uracil + riboflavin | cytosol | - | SF1690 | -
riboflavin biosynthesis protein RibF | FMN + H+ + ATP <-> FAD + diphosphate | cytosol | - | SF0021 | -
2,5-diamino-6-(5-phosphoribitylamino)pyrimidin-4(3H)-one deaminase | H+ + 2,5-diamino-6-(5-phospho-D-ribitylamino)pyrimidin-4(3H)-one + H2O -> 5-amino-6-(5-phospho-D-ribitylamino)uracil + ammonium | cytosol | - | SF0351 | -

Subsystem: flavin biosynthesis II (archaea)